L_lactis_NZ9000 (DriesClose/Validation-PaRMMoSaHN): adenosine nucleotides degradation I
Organism: an organism or community that the file does not name
17 reactions and 3 genes.

- H2O + AMP → Phosphate + Adenosine in the cytosol. Adenosine 5'-monophosphate phosphohydrolase (EC 3.1.3.5), encoded by KDHFCO_05215 or KDHFCO_07385.
- H2O + CMP → Phosphate + Cytidine in the cytosol. Cytidine-5'-monophosphate phosphohydrolase (EC 3.1.3.5), encoded by KDHFCO_05215 or KDHFCO_07385.
- H2O + UMP → Phosphate + Uridine in the cytosol. Uridine 5'-monophosphate phosphohydrolase (EC 3.1.3.5), encoded by KDHFCO_05215 or KDHFCO_07385.
- H2O + IMP → Phosphate + Inosine in the cytosol. Inosine 5'-monophosphate phosphohydrolase (EC 3.1.3.5), encoded by KDHFCO_05215 or KDHFCO_07385.
- H2O + NAD + IMP ⇌ H+ + NADH + XMP in the cytosol. IMP:NAD+ oxidoreductase (EC 1.1.1.205, 1.2.1.14), encoded by KDHFCO_01205.
- H2O + XMP → Phosphate + Xanthosine in the cytosol. Xanthosine 5'-phosphate phosphohydrolase (EC 3.1.3.5), encoded by KDHFCO_05215 or KDHFCO_07385.
- H2O + GMP → Phosphate + Guanosine in the cytosol. Guanosine 5'-monophosphate phosphohydrolase (EC 3.1.3.5), encoded by KDHFCO_05215 or KDHFCO_07385.
- H2O + dTMP → Phosphate + Thymidine in the cytosol. Thymidylate 5'-phosphohydrolase (EC 3.1.3.5), encoded by KDHFCO_05215 or KDHFCO_07385.
- H2O + dCMP → Phosphate + Deoxycytidine in the cytosol. 2'-Deoxycytidine 5'-monophosphate phosphohydrolase (EC 3.1.3.5), encoded by KDHFCO_05215 or KDHFCO_07385.
- H2O + dGMP → Phosphate + Deoxyguanosine in the cytosol. 2'-Deoxyguanosine 5'-monophosphate phosphohydrolase (EC 3.1.3.5), encoded by KDHFCO_05215 or KDHFCO_07385.
- H2O + dAMP → Phosphate + Deoxyadenosine in the cytosol. 2'-Deoxyadenosine 5'-monophosphate phosphohydrolase (EC 3.1.3.5), encoded by KDHFCO_05215 or KDHFCO_07385.
- H2O + dUMP → Phosphate + Deoxyuridine in the cytosol. 2'-Deoxyuridine 5'-monophosphate phosphohydrolase (EC 3.1.3.5), encoded by KDHFCO_05215 or KDHFCO_07385.
- H2O + Nicotinamide ribonucleotide → Phosphate + N-Ribosylnicotinamide in the cytosol. Nicotinamide ribonucleotide phosphohydrolase (EC 3.1.3.5), encoded by KDHFCO_05215 or KDHFCO_07385.
- H2O + Nicotinate ribonucleotide → Phosphate + Nicotinate D-ribonucleoside in the cytosol. Nicotinate D-ribonucleotide phosphohydrolase (EC 3.1.3.5), encoded by KDHFCO_05215 or KDHFCO_07385.
- H2O + 5'-Ribonucleotide → Phosphate + H+ + Ribonucleoside in the cytosol. 5'-ribonucleotide phosphohydrolase (EC 3.1.3.5), encoded by KDHFCO_05215 or KDHFCO_07385.
- H2O + dIMP → Phosphate + Deoxyinosine in the cytosol. 5'-nucleotidase (dIMP) (EC 3.1.3.5), encoded by KDHFCO_05215 or KDHFCO_07385.
- H2O + NAD + 6-Thioinosine 5'-monophosphate ⇌ H+ + NADH + 6-Thioxanthine 5'-monophosphate in the cytosol. 6-thioinosine 5'-monophosphate:NAD+ oxidoreductase (EC 1.1.1.205, 1.2.1.14), encoded by KDHFCO_01205.

Genes: KDHFCO_05215, KDHFCO_07385, KDHFCO_01205